One subsystem of Recon2.2_FBC_trimmed_final (PhysiCelldFBA/dfba_sbml_models), a genome-scale metabolic model of an organism or community that the file does not name: 48 reactions and 7 genes.
The model file names no subsystems; reactions are grouped by the subsystem or pathway that their identifiers have in BiGG, VMH, KEGG or MetaCyc, so a group may be only a fragment of its pathway.

- alpha GalNAc globoside [Golgi apparatus] => alpha GalNAc globoside [cytoplasm]. acgagbside hs intracellular transport, no gene assigned.
- alpha-GalNAc-(1->3)-[alpha-Fuc-(1->2)]-beta-Gal-(1->3)-alpha-GalNAc-(1->3)-[alpha-Fuc-(1->2)]-beta-Gal-(1->4)-beta-GlcNAc-(1->3)-beta-Gal-(1->4)-beta-Glc-(1->1')-Cer [Golgi apparatus] => alpha-GalNAc-(1->3)-[alpha-Fuc-(1->2)]-beta-Gal-(1->3)-alpha-GalNAc-(1->3)-[alpha-Fuc-(1->2)]-beta-Gal-(1->4)-beta-GlcNAc-(1->3)-beta-Gal-(1->4)-beta-Glc-(1->1')-Cer [cytoplasm]. blood group intracellular transport, no gene assigned.
- Type IIIAb [Golgi apparatus] => Type IIIAb [cytoplasm]. blood group intracellular transport, no gene assigned.
- N-acylsphingosine [cytoplasm] <=> N-acylsphingosine [Golgi apparatus]. ceramide transport protein, encoded by HGNC_2205.
- D-glucosyl-N-acylsphingosine [cytoplasm] => D-glucosyl-N-acylsphingosine [Golgi apparatus]. ceramide transport protein, encoded by HGNC_2205.
- choline phosphate(1-) [Golgi apparatus] => choline phosphate(1-) [cytoplasm]. choline phosphate intracellular transport, no gene assigned.
- choline [Golgi apparatus] => choline [cytoplasm]. choline intracellular transport, no gene assigned.
- CMP(2-) [Golgi apparatus] + CMP-N-acetyl-beta-neuraminate(2-) [cytoplasm] => CMP(2-) [cytoplasm] + CMP-N-acetyl-beta-neuraminate(2-) [Golgi apparatus]. CMP-Sia Golgi transport via CMP antiport, encoded by HGNC_11021.
- Digalactosylceramidesulfate [Golgi apparatus] => Digalactosylceramidesulfate [cytoplasm]. digalsgalside hs intracellular transport, no gene assigned.
- Digalactosylceramide [cytoplasm] <=> Digalactosylceramide [Golgi apparatus]. digalside hs intracellular transport, no gene assigned.
- F1alpha [Golgi apparatus] => F1alpha [lysosome]. F1alpha transport (from golgi to lysosome), no gene assigned.
- III3Fuc-nLc6Cer [Golgi apparatus] => III3Fuc-nLc6Cer [cytoplasm]. blood group intracellular transport, no gene assigned.
- Lea glycolipid [Golgi apparatus] => Lea glycolipid [cytoplasm]. blood group intracellular transport, no gene assigned.
- alpha-D-GalNAc-(1->3)-[alpha-L-Fuc-(1->2)]-beta-D-Gal-(1->3)-[alpha-L-Fuc-(1->4)]-beta-D-GlcNAc-(1->3)-beta-D-Gal-(1->4)-beta-D-Glc-(1->1')-Cer [Golgi apparatus] => alpha-D-GalNAc-(1->3)-[alpha-L-Fuc-(1->2)]-beta-D-Gal-(1->3)-[alpha-L-Fuc-(1->4)]-beta-D-GlcNAc-(1->3)-beta-D-Gal-(1->4)-beta-D-Glc-(1->1')-Cer [cytoplasm]. blood group intracellular transport, no gene assigned.
- alpha-Neu5Ac-(2->3)-beta-D-Gal (1->4)-[alpha-L-Fuc-(1->3)]-beta-D-GlcNAc-(1->3)-beta-D-Gal-(1->4)-beta-D-Glc-(1<->1')-Cer [Golgi apparatus] => alpha-Neu5Ac-(2->3)-beta-D-Gal (1->4)-[alpha-L-Fuc-(1->3)]-beta-D-GlcNAc-(1->3)-beta-D-Gal-(1->4)-beta-D-Glc-(1<->1')-Cer [cytoplasm]. blood group intracellular transport, no gene assigned.
- alpha-L-Fuc-(1->2)-beta-D-Gal-(1->4)-[alpha-L-Fuc-(1->3)]-beta-D-GlcNAc-(1->3)-beta-D-Gal-(1->4)-beta-D-Glc-(1->1')-Cer [Golgi apparatus] => alpha-L-Fuc-(1->2)-beta-D-Gal-(1->4)-[alpha-L-Fuc-(1->3)]-beta-D-GlcNAc-(1->3)-beta-D-Gal-(1->4)-beta-D-Glc-(1->1')-Cer [cytoplasm]. blood group intracellular transport, no gene assigned.
- V3Fuc,III3Fuc-nLc6Cer [Golgi apparatus] => V3Fuc,III3Fuc-nLc6Cer [cytoplasm]. blood group intracellular transport, no gene assigned.
- (Gal)4 (Glc)1 (GlcNAc)3 (LFuc)3 (Cer)1 [Golgi apparatus] => (Gal)4 (Glc)1 (GlcNAc)3 (LFuc)3 (Cer)1 [cytoplasm]. blood group intracellular transport, no gene assigned.
- (Gal)3 (Glc)1 (GlcNAc)2 (LFuc)3 (Cer)1 [Golgi apparatus] => (Gal)3 (Glc)1 (GlcNAc)2 (LFuc)3 (Cer)1 [cytoplasm]. blood group intracellular transport, no gene assigned.
- Leb glycolipid [Golgi apparatus] => Leb glycolipid [cytoplasm]. blood group intracellular transport, no gene assigned.
- Lacto-N-fucopentaosyl III ceramide [Golgi apparatus] => Lacto-N-fucopentaosyl III ceramide [cytoplasm]. blood group intracellular transport, no gene assigned.
- (Gal)3 (Glc)1 (GlcNAc)1 (LFuc)2 (Cer)1 [Golgi apparatus] => (Gal)3 (Glc)1 (GlcNAc)1 (LFuc)2 (Cer)1 [cytoplasm]. blood group intracellular transport, no gene assigned.
- fucosyl galactosylgloboside [Golgi apparatus] => fucosyl galactosylgloboside [cytoplasm]. fucgalgbside hs intracellular transport, no gene assigned.
- Gal-GlcNAc-Gal globoside [Golgi apparatus] => Gal-GlcNAc-Gal globoside [cytoplasm]. galacglcgalgbside hs intracellular transport, no gene assigned.
- (Gal)3 (Glc)1 (GlcNAc)1 (LFuc)1 (Cer)1 [Golgi apparatus] => (Gal)3 (Glc)1 (GlcNAc)1 (LFuc)1 (Cer)1 [cytoplasm]. blood group intracellular transport, no gene assigned.
- (Gal)4 (Glc)1 (GlcNAc)2 (LFuc)1 (Cer)1 [Golgi apparatus] => (Gal)4 (Glc)1 (GlcNAc)2 (LFuc)1 (Cer)1 [cytoplasm]. blood group intracellular transport, no gene assigned.
- alpha-D-Gal-(1->3)-beta-D-Gal-(1->4)-[alpha-L-Fuc-(1->3)]-beta-D-GlcNAc-(1->3)-[alpha-D-Gal-(1->3)-beta-D-Gal-(1->4)-[alpha-L-Fuc-(1->3)]-beta-D-GlcNAc-(1->6)]-beta-D-Gal-(1->4)-beta-D-GlcNAc-(1->3)-beta-D-Gal-(1->4)-beta-D-Glc-(1<->1')-Cer [Golgi apparatus] => alpha-D-Gal-(1->3)-beta-D-Gal-(1->4)-[alpha-L-Fuc-(1->3)]-beta-D-GlcNAc-(1->3)-[alpha-D-Gal-(1->3)-beta-D-Gal-(1->4)-[alpha-L-Fuc-(1->3)]-beta-D-GlcNAc-(1->6)]-beta-D-Gal-(1->4)-beta-D-GlcNAc-(1->3)-beta-D-Gal-(1->4)-beta-D-Glc-(1<->1')-Cer [cytoplasm]. blood group intracellular transport, no gene assigned.
- Gal-Gal-Gal-Gal-Gal-Glc-Cer [Golgi apparatus] => Gal-Gal-Gal-Gal-Gal-Glc-Cer [cytoplasm]. galgalgalthcrm hs intracellular transport, no gene assigned.
- beta-D-galactosyl-(1->4)-beta-D-glucosyl-(1<->1)-N-acylsphingosine [cytoplasm] <=> beta-D-galactosyl-(1->4)-beta-D-glucosyl-(1<->1)-N-acylsphingosine [Golgi apparatus]. galgluside hs intracellular transport, no gene assigned.
- N-acyl-beta-D-galactosylsphingosine [cytoplasm] <=> N-acyl-beta-D-galactosylsphingosine [Golgi apparatus]. galactocerebroside intracellular transport, no gene assigned.
- GDP(3-) [Golgi apparatus] => GDP(3-) [cytoplasm]. GDP intracellular transport, no gene assigned.
- D-glucopyranose [cytoplasm] => D-glucopyranose [Golgi apparatus]. glucose transport, Golgi apparatus, encoded by HGNC_11005.
- H2O [cytoplasm] => H2O [Golgi apparatus]. H2O transport, Golgi apparatus, no gene assigned.
- H+ [Golgi apparatus] => H+ [cytoplasm]. proton diffusion (Golgi), no gene assigned.
- D-mannose [Golgi apparatus] => D-mannose [cytoplasm]. mannose efflux from Golgi apparatus, no gene assigned.
- phosphatidate(2-) [Golgi apparatus] => phosphatidate(2-) [cytoplasm]. phosphatidate scramblase, no gene assigned.
- 3'-phosphonato-5'-adenylyl sulfate(4-) [cytoplasm] => 3'-phosphonato-5'-adenylyl sulfate(4-) [Golgi apparatus]. 3-Phosphoadenylyl sufate Golgi transport, encoded by HGNC_16872.
- adenosine 3',5'-bismonophosphate(4-) [Golgi apparatus] => adenosine 3',5'-bismonophosphate(4-) [cytoplasm]. adenosine 3,5-bisphosphate Golgi transport, no gene assigned.
- phosphatidylcholine [cytoplasm] => phosphatidylcholine [Golgi apparatus]. phosphatidylcholine scramblase, no gene assigned.
- phosphate [Golgi apparatus] => phosphate [cytoplasm]. phosphate transport, Golgi apparatus, no gene assigned.
- protein-linked serine or threonine residue (O-glycosylation site) [lysosome] => protein-linked serine or threonine residue (O-glycosylation site) [Golgi apparatus]. Ser/Thr transport (from golgi to lysosome), no gene assigned.
- sulfatide galactocerebroside [Golgi apparatus] => sulfatide galactocerebroside [cytoplasm]. sgalside hs intracellular transport, no gene assigned.
- sphingomyelin d18:1(1+) [cytoplasm] => sphingomyelin d18:1(1+) [Golgi apparatus]. sphingomyelin intracellular transport, no gene assigned.
- UDP-D-galactose(2-) [cytoplasm] + UMP(2-) [Golgi apparatus] => UDP-D-galactose(2-) [Golgi apparatus] + UMP(2-) [cytoplasm]. UDP-Gal Golgi transport via CMP antiport, encoded by HGNC_11022.
- UDP-N-acetyl-D-galactosamine(2-) [cytoplasm] + UMP(2-) [Golgi apparatus] => UDP-N-acetyl-D-galactosamine(2-) [Golgi apparatus] + UMP(2-) [cytoplasm]. UDP-GalNAc Golgi transport via CMP antiport, encoded by HGNC_11022.
- UDP-N-acetyl-alpha-D-glucosamine(2-) [cytoplasm] + UMP(2-) [Golgi apparatus] => UDP-N-acetyl-alpha-D-glucosamine(2-) [Golgi apparatus] + UMP(2-) [cytoplasm]. UDP-GlcNAc Golgi transport via CMP antiport, encoded by HGNC_20799.
- GDP-L-fucose(2-) [cytoplasm] + GMP(2-) [Golgi apparatus] => GDP-L-fucose(2-) [Golgi apparatus] + GMP(2-) [cytoplasm]. GDPFuc Golgi transport via CMP antiport, encoded by HGNC_20197.
- GMP(2-) [cytoplasm] => GMP(2-) [Golgi apparatus]. GMP transport (Golgi), no gene assigned.

Genes: HGNC_2205, HGNC_11021, HGNC_20197, HGNC_11005, HGNC_16872, HGNC_11022, HGNC_20799

Subsystem: Transport, Golgi Apparatus